Enterobacter-Hormaechei (paromita98/RECONSTRUCTION-OF-GENOME-SCALE-METABOLIC-MODEL): coenzyme M biosynthesis II
Organism: Enterobacter hormaechei
8 reactions and 5 genes.

1. L-Aspartate:2-oxoglutarate aminotransferase, EC 2.6.1.1
   2-Oxoglutarate + L-Aspartate <-> L-Glutamate + Oxaloacetate  (cytosol)
   Genes: NZ_CP035385_1_1581564_1580377 or NZ_CP035385_1_326841_328031

2. L-Phenylalanine:2-oxoglutarate aminotransferase, EC 2.6.1.57
   2-Oxoglutarate + L-Phenylalanine <-> L-Glutamate + Phenylpyruvate  (cytosol)
   Genes: NZ_CP035385_1_1581564_1580377 or NZ_CP035385_1_326841_328031

3. L-Tyrosine:2-oxoglutarate aminotransferase, EC 2.6.1.57
   2-Oxoglutarate + L-Tyrosine <-> L-Glutamate + p-hydroxyphenylpyruvate  (cytosol)
   Genes: NZ_CP035385_1_1581564_1580377 or NZ_CP035385_1_326841_328031

4. L-Cysteine:2-oxoglutarate aminotransferase, EC 2.6.1.3
   2-Oxoglutarate + L-Cysteine <-> L-Glutamate + Mercaptopyruvate  (cytosol)
   Genes: NZ_CP035385_1_1581564_1580377 or NZ_CP035385_1_326841_328031

5. L-Cysteate:2-oxoglutarate aminotransferase, EC 2.6.1.1
   2-Oxoglutarate + L-Cysteate <-> L-Glutamate + 3-Sulfopyruvate  (cytosol)
   Genes: NZ_CP035385_1_1581564_1580377 or NZ_CP035385_1_326841_328031

6. 3-Sulfino-L-alanine:2-oxoglutarate aminotransferase, EC 2.6.1.1
   2-Oxoglutarate + 3-Sulfinoalanine <-> L-Glutamate + 3-Sulfinopyruvate  (cytosol)
   Genes: NZ_CP035385_1_1581564_1580377 or NZ_CP035385_1_326841_328031

7. L-erythro-4-Hydroxyglutamate:2-oxoglutarate aminotransferase, EC 2.6.1.1
   2-Oxoglutarate + (2S,4R)-2-amino-4-hydroxypentanedioate <-> L-Glutamate + (2R)-2-hydroxy-4-oxopentanedioate  (cytosol)
   Genes: NZ_CP035385_1_1581564_1580377 or NZ_CP035385_1_326841_328031 or NZ_CP035385_1_4185673_4184906 or NZ_CP035385_1_587005_586262

8. sulfopyruvate carboxy-lyase, EC 4.1.1.79
   H+ + 3-Sulfopyruvate -> CO2 + Sulfoacetaldehyde  (cytosol)
   Genes: NZ_CP035385_1_2920197_2919238